KBase model GCF_000972245.3: Porphyrin and chlorophyll metabolism
Organism: Priestia filamentosa
37 reactions and 31 genes.
The model file names no subsystems; reactions are grouped by the subsystem or pathway that their identifiers have in BiGG, VMH, KEGG or MetaCyc, so a group may be only a fragment of its pathway.

1. Uroporphyrinogen I carboxy-lyase, EC 4.1.1.37
   4 H+ + UroporphyrinogenI <-> 4 CO2 + CoproporphyrinogenI  (cytosol)
   Genes: BEH_RS03515

2. S-Adenosyl-L-methionine:precorrin-4 C20-methyltransferase, EC 2.1.1.130
   S-Adenosyl-L-methionine + Precorrin 2 <-> S-Adenosyl-homocysteine + H+ + Precorrin 3A  (cytosol)
   Genes: BEH_RS20845

3. cobalt-precorrin-4 methyltransferase, EC 2.1.1.133
   S-Adenosyl-L-methionine + Cobalt-precorrin 4 <-> S-Adenosyl-homocysteine + H+ + Cobalt-precorrin 5  (cytosol)
   Genes: BEH_RS20840

4. S-adenosyl-L-methionine:precorrin-4 C11 methyltransferase, EC 2.1.1.133
   S-Adenosyl-L-methionine + Precorrin 4 <-> S-Adenosyl-homocysteine + H+ + Precorrin 5  (cytosol)
   Genes: BEH_RS20840

5. S-Adenosyl-L-methionine:precorrin-3B C17-methyltransferase, EC 2.1.1.131
   S-Adenosyl-L-methionine + Precorrin 3B <-> S-Adenosyl-homocysteine + 2 H+ + Precorrin 4  (cytosol)
   Genes: BEH_RS20875

6. precorrin-3B C17-methyltransferase, EC 2.1.1.131
   S-Adenosyl-L-methionine + Cobalt-precorrin 3 <-> S-Adenosyl-homocysteine + Cobalt-precorrin 4  (cytosol)
   Genes: BEH_RS20875

7. 5-aminolevulinate hydro-lyase (adding 5-aminolevulinate and cyclizing; porphobilinogen-forming), EC 4.2.1.24
   2 5-Aminolevulinate -> 2 H2O + H+ + Porphobilinogen  (cytosol)
   Genes: BEH_RS20655

8. porphobilinogen:(4-[2-carboxyethyl]-3-[carboxymethyl]pyrrol-2-yl)methyltransferase (hydrolysing), EC 2.5.1.61, 4.3.1.8
   H2O + 4 Porphobilinogen -> 4 NH3 + Hydroxymethylbilane  (cytosol)
   Genes: BEH_RS20665

9. Hydroxymethylbilane hydro-lyase(cyclizing), EC 4.2.1.75
   Hydroxymethylbilane <-> H2O + UroporphyrinogenIII  (cytosol)
   Genes: BEH_RS20660

10. Uroporphyrinogen-III carboxy-lyase, EC 4.1.1.37
   4 H+ + UroporphyrinogenIII <-> 4 CO2 + CoproporphyrinogenIII  (cytosol)
   Genes: BEH_RS03515

11. coproporphyrinogen-III:S-adenosyl-L-methionine oxidoreductase(decarboxylating), EC 1.3.98.3, 1.3.99.22
   2 S-Adenosyl-L-methionine + CoproporphyrinogenIII <-> 2 CO2 + 2 L-Methionine + ProtoporphyrinogenIX + 2 5'-Deoxyadenosine  (cytosol)
   Genes: BEH_RS03415

12. Coproporphyrinogen:oxygen oxidoreductase(decarboxylating), EC 1.3.3.3
   O2 + 2 H+ + CoproporphyrinogenIII <-> 2 H2O + 2 CO2 + ProtoporphyrinogenIX  (cytosol)
   Genes: BEH_RS20115

13. Protoporphyrinogen-IX:oxygen oxidoreductase, EC 1.3.3.4
   3 O2 + 2 ProtoporphyrinogenIX <-> 6 H2O + 2 Protoporphyrin  (cytosol)
   Genes: BEH_RS09040 and BEH_RS03525

14. protoheme ferro-lyase (protoporphyrin-forming), EC 4.99.1.1
   Protoporphyrin + Fe2+ <-> Heme + 2 H+  (cytosol)
   Genes: BEH_RS03520

15. protoheme IX farnesyltransferase, EC 2.5.1.-
   H2O + Heme + Farnesyldiphosphate <-> PPi + H+ + hemeO  (cytosol)
   Genes: BEH_RS05345 and BEH_RS01235

16. L-threonine-O-3-phosphate carboxy-lyase, EC 4.1.1.81
   H+ + L-Threonine phosphate -> CO2 + (R)-1-Aminopropan-2-yl phosphate  (cytosol)
   Genes: BEH_RS16915

17. adenosylcobyric acid:(R)-1-aminopropan-2-yl phosphate ligase, EC 6.3.1.10
   ATP + (R)-1-Aminopropan-2-yl phosphate + Adenosylcobyric acid <-> ADP + Phosphate + H+ + Adenosyl cobinamide phosphate  (cytosol)
   Genes: BEH_RS16920

18. Adenosyl cobinamide kinase, EC 2.7.1.156
   ATP + Adenosyl cobinamide <-> ADP + H+ + Adenosyl cobinamide phosphate  (cytosol)
   Genes: BEH_RS16910

19. Adenosyl cobinamide phosphate guanyltransferase, EC 2.7.7.62
   GTP + Adenosyl cobinamide phosphate <-> PPi + H+ + Adenosylcobinamide-GDP  (cytosol)
   Genes: BEH_RS16910

20. Adenosylcobalamin 5'-phosphate synthase, EC 2.7.8.26
   alpha-Ribazole + Adenosylcobinamide-GDP <-> H+ + GMP + Calomide  (cytosol)
   Genes: BEH_RS16905

21. rxn04413, EC 2.7.1.156
   GTP + Adenosyl cobinamide <-> GDP + H+ + Adenosyl cobinamide phosphate  (cytosol)
   Genes: BEH_RS16910

22. (S)-4-Amino-5-oxopentanoate 4,5-aminomutase, EC 5.4.3.8
   5-Aminolevulinate <-> L-Glutamate1-semialdehyde  (cytosol)
   Genes: BEH_RS12985 and BEH_RS02870 and BEH_RS20650

23. L-glutamate-semialdehyde: NADP+ oxidoreductase(L-glutamyl-tRNA(Glu)-forming), EC 1.2.1.70
   NADPH + H+ + L-Glutamyl-tRNA-Glu <-> NADP + L-Glutamate1-semialdehyde + tRNA-Glu  (cytosol)
   Genes: BEH_RS20675

24. L-Glutamate:tRNA(Glu) ligase (AMP-forming), EC 6.1.1.17, 6.1.1.24
   ATP + L-Glutamate + tRNA-Glu -> PPi + AMP + H+ + L-Glutamyl-tRNA-Glu  (cytosol)
   Genes: BEH_RS00590

25. precorrin-8X methylmutase, EC 5.4.1.2, 5.4.99.60
   2 H+ + Cobalt-precorrin 8 <-> Cobyrinate  (cytosol)
   Genes: BEH_RS20860

26. cob(II)yrinic acid-a,c-diamide:FMN oxidoreductase, EC 1.16.8.1
   FMNH2 + 2 Cob(II)yrinate diamide <-> FMN + 3 H+ + 2 Cob(I)yrinate diamide  (cytosol)
   Genes: BEH_RS16020

27. ATP:cob(I)yrinic acid-a,c-diamide Cobeta-adenosyltransferase, EC 2.5.1.17
   ATP + H+ + Cob(I)yrinate diamide <-> Triphosphate + Adenosyl cobyrinate diamide  (cytosol)
   Genes: BEH_RS20810

28. ATP:cobinamide Cobeta-adenosyltransferase, EC 2.5.1.17
   ATP + H+ + Cobinamide <-> Triphosphate + Adenosyl cobinamide  (cytosol)
   Genes: BEH_RS20810

29. adenosylcobyric acid:(R)-1-aminopropan-2-ol ligase (ADP-forming), EC 6.3.1.10
   ATP + 1-Aminopropan-2-ol + Adenosylcobyric acid <-> ADP + Phosphate + H+ + Adenosyl cobinamide  (cytosol)
   Genes: BEH_RS16920

30. adenosylcobyric acid synthase (glutamine-hydrolysing), EC 6.3.5.10
   4 H2O + 4 ATP + 4 L-Glutamine + Adenosyl cobyrinate diamide <-> 4 ADP + 4 Phosphate + 4 L-Glutamate + 4 H+ + Adenosylcobyric acid  (cytosol)
   Genes: BEH_RS20825

31. Fe(II):oxygen oxidoreductase, EC 1.16.3.1
   O2 + 4 H+ + 4 Fe2+ <-> 2 H2O + 4 fe3  (cytosol)
   Genes: BEH_RS21740

32. Nicotinate-nucleotide:dimethylbenzimidazole phospho-D-ribosyltransferase, EC 2.4.2.21
   Nicotinate ribonucleotide + Dimethylbenzimidazole <-> H+ + Niacin + alpha-Ribazole 5'-phosphate  (cytosol)
   Genes: BEH_RS03755

33. alpha-ribazole 5-phosphate phosphatase, EC 3.1.3.73
   H2O + alpha-Ribazole 5'-phosphate -> Phosphate + alpha-Ribazole  (cytosol)
   Genes: BEH_RS16900

34. Precorrin 8X 11,12-methylmutase, EC 5.4.1.2, 5.4.99.61
   3 H+ + Precorrin 8 <-> Hydrogenobyrinate  (cytosol)
   Genes: BEH_RS20860

35. S-Adenosyl-L-methionine:uroporphyrin-III C-methyltransferase, EC 1.3.1.76
   NAD + Precorrin 2 -> NADH + 2 H+ + Sirohydrochlorin  (cytosol)

36. sirohydrochlorin cobalt-lyase, EC 4.99.1.3
   Co2+ + Sirohydrochlorin <-> 2 H+ + Cobalt-precorrin 2  (cytosol)
   Genes: BEH_RS20870

37. S-Adenosyl-L-methionine:uroporphyrin-III C-methyltransferase, EC 4.99.1.4
   Sirohydrochlorin + Fe2+ -> 2 H+ + Siroheme  (cytosol)